Pathway: Phenylalanine, tyrosine and tryptophan biosynthesis - Wolbachia endosymbiont of Drosophila melanogaster
KEGG pathway wol00400
Organism: Wolbachia endosymbiont of Drosophila melanogaster (Prokaryotes > Bacteria > Alphaproteobacteria > Wolbachia)
Derived from the reference map by orthology, which does not show that the pathway is active here.
Class: Metabolism > Amino acid metabolism

Reactions:
- Phenylpyruvate <=> L-Phenylalanine. L-Phenylalanine + 2-Oxoglutarate <=> Phenylpyruvate + L-Glutamate (R00694, EC 2.6.1.1). Catalysed by aspartate aminotransferase: aspC (WD_1029).
- 3-(4-Hydroxyphenyl)pyruvate <=> L-Tyrosine. L-Tyrosine + 2-Oxoglutarate <=> 3-(4-Hydroxyphenyl)pyruvate + L-Glutamate (R00734, EC 2.6.1.1). Catalysed by aspartate aminotransferase: aspC.
